Exchange and demand reactions in an organism or community that the file does not name
Subsystem of S_flexneri (behzadk/ParaGEM), a genome-scale metabolic model of an organism or community that the file does not name. It holds 321 reactions.

Boundary reactions, extracellular space, both ways: (R)-Propane-1,2-diol; (S)-Propane-1,2-diol; D-Glucose; H2O; 1,4-alpha-D-glucan; 2',3'-Cyclic AMP; 2',3'-Cyclic CMP; 2',3'-Cyclic GMP; 2',3'-Cyclic UMP; Meso-2,6-Diaminoheptanedioate; H+; 2-Phosphoglycolate; D-Glycerate 2-phosphate; 3,4-Dihydroxyphenylacetaldehyde; L-Leucine; 3'-AMP; 3'-cmp; 3'-GMP; 3 Hydroxyphenylacetic acid; 3-Hydroxypropanoate; L-alanine-D-glutamate-meso-2,6-diaminoheptanedioate; 3-Phospho-D-glycerate; 3'-UMP; 4-Hydroxyphenylacetaldehyde; L-Alanine; 4-Hydroxy-L-threonine; Chloride; L-alanine-D-glutamate-meso-2,6-diaminoheptanedioate-D-alanine; 5-Dehydro-D-gluconate; 5-Methylthio-D-ribose; L-Arabinose; 4-Aminobutanoate; Acetoacetate; Acetaldehyde; N-Acetyl-D-galactosamine 1-phosphate; N-Acetyl-D-galactosamine; N-Acetyl-D-glucosamine 1-phosphate; N-Acetyl-D-glucosamine; Acetate; Choline; N-Acetyl-D-mannosamine; N-Acetylmuramate; N-Acetylneuraminate; 4-Amino-4-deoxy-L-arabinose modified core oligosaccharide lipid A; Cis-Aconitate; Phosphate; O-Acetyl-L-serine; Adenosine; Inosine; Ammonium; Adenine; Agmatine; 2-Oxoglutarate; L-Malate; D-Alanyl-D-alanine; L-Asparagine; L-Cysteine; D-Alanine; L-Glutamine; Glycine; L-Serine; L-Threonine; L-Arginine; Allantoin; AMP; Cys-Gly; Maltose; Maltotriose; N-Acetyl-D-glucosamine(anhydrous)N-Acetylmuramic acid; D Arabinose; Fe3+; Arbutin; L-Lysine; Ornithine; L-Ascorbate; L-Aspartate; L-Phenylalanine; Arsenite; Arsenate; Potassium; L-Proline; Beta-Alanine; Cellobiose; Methanol; Alpha Methyl D glucoside; Beta Methylglucoside; Butanesulfonate; Butyrate (n-C4:0); Benzoate; Calcium; 1,5-Diaminopentane; N,N'-diacetylchitobiose; Citrate; Magnesium; Mn2+; Co2+; Zinc; Succinate; Formate; Cold adapted KDO(2)-lipid (A); Oxalate; CMP; CO2; Core oligosaccharide lipid A; Core oligosaccharide lipid A diphosphate; L-Carnitine; Cytosine; Crotonobetaine; Cu2+; Cu+; Hydrogen cyanide; Cyanate; O2; D-Cysteine; L-Glutamate; Cytidine; Deoxyadenosine; Deoxyinosine; DAMP; Decanoate (n-C10:0); DCMP; Deoxycytidine; Dodecanoate (n-C12:0); 2-Dehydro-3-deoxy-D-gluconate; DGMP; Deoxyguanosine; Dihydroxyacetone; DIMP; D-Lactate; Dimethyl sulfide; Dimethyl sulfoxide; Dopamine; Deoxyribose; D-Serine; DTMP; DUMP; Deoxyuridine; 1-deoxy-D-xylulose; (enterobacterial common antigen)x4 core oligosaccharide lipid A; Phosphoethanolamine KDO(2)-lipid (A); D-Galacturonate; Hexadecanoate (n-C16:0); Hexadecenoate (n-C16:1); Octadecanoate (n-C18:0); Octadecenoate (n-C18:1); Tetradecanoate (n-C14:0); Ethanolamine; Ethanesulfonate; Ethanol; H2.

Boundary reactions, extracellular space, both ways: D-Fructose 6-phosphate; Formaldehyde; Fe2+; Enterochelin; Fe-enterobactin; Ferroxamine; Ferroxamine minus Fe(3); Formamide; D-Fructose; Fructoselysine; D-Fructuronate; L-Fucose; Fumarate; D-Glucose 1-phosphate; Sn-Glycero-3-phosphocholine; Sn-Glycero-3-phosphoethanolamine; Glycerophosphoglycerol; Sn-Glycero-3-phospho-1-inositol; Glycerophosphoserine; D-Glucose 6-phosphate; Alpha-D-Galactose 1-phosphate; D-Galactose; Beta D-Galactose; L-Galactonate; D-Galactonate; D-Galactarate; Galactitol; D-Glucosamine 6-phosphate; D-Glucosamine; GDP; Reduced glutathione; D-Gluconate; D-Glucarate; D-Glucuronate 1-phosphate; D-Glucuronate; Glycerol 3-phosphate; D-Glyceraldehyde; Glycine betaine; Glycerol 2-phosphate; (R)-Glycerate; Glycolate; Glycerol; GMP; Guanosine; Hydrogen peroxide; GTP; Guanine; Hydrogen sulfide; L-Histidine; L-Homoserine; 4-Hydroxyphenylacetate; 3-(3-hydroxy-phenyl)propionate; Hydroquinone; Hypoxanthine; Hexanoate (n-C6:0); Taurine; Isocitrate; L-Idonate; L-Isoleucine; IMP; Indole; Myo-Inositol; Isethionic acid; KDO(2)-lipid IV(A); Lactose; L-alanine-D-glutamate; L-alanine-L-glutamate; KDO(2)-lipid (A); Hepta-acylated core oligosaccharide lipid A (E. coli); Hepta-acylated KDO(2)-lipid (A); Lipoate; L-Lactate; L-Lyxose; D-Malate; Maltohexaose; Maltopentaose; Maltotetraose; D-Mannose 6-phosphate; D-Mannose; 2(alpha-D-Mannosyl)-D-glycerate; Melibiose; L-Methionine; L-Methionine Sulfoxide; L-methionine-R-sulfoxide; Myo-Inositol hexakisphosphate; D-Mannitol; Molybdate; Undecaprenyl-diphospho-N-acetylmuramoyl-(N-acetylglucosamine)-L-ala-D-glu-meso-2,6-diaminopimeloyl-D-ala-D-ala; Methanesulfonate; Nitrous oxide; Nicotinate; NMN; Nitrite; UMP; N Ribosylnicotinamide C11H15N2O5; Nitrate; Nitric oxide; Uridine; Oxaloacetate; Octanoate (n-C8:0); Orotate; Phenylacetaldehyde; Phenylacetic acid; Phenethylamine; (R)-Pantothenate; Propanal; Propionate (n-C3:0); Phenylpropanoate; Phosphonate; L-Prolinylglycine; Psicoselysine; O-Phospho-L-serine; Putrescine; Pyridoxamine; Pyridoxine; Pyridoxal; Pyruvate; Quinate; UDPglucose; Sulfate; Urate; L-Tryptophan; L-Tyrosine; L-Valine; Alpha-D-Ribose 5-phosphate; Raffinose; Spermidine; Thiocyanate; UDPgalactose; Urea; D-Ribose; L-Rhamnose; Salmochelin-S4-Fe-III; Salmochelin-S4; D-Sorbitol; Shikimate; Sulfite; Sulfur; Sucrose; Sulfoacetate; D-Tagatose; D-tartrate; L-tartrate; Tetrathionate; Thiamin; Thymidine; Thymine; L-Threonine O-3-phosphate; Trimethylamine; Trimethylamine N-oxide.

Boundary reactions, extracellular space, both ways: Toluene; Trehalose; Thiosulfate; Tetradecenoate (n-C14:1); Tyramine; Phosphotyrosine; UDP-N-acetyl-D-glucosamine; UDP-N-acetyl-D-galactosamine; UDP-D-glucuronate; Uracil; Xanthine; Xanthosine 5'-phosphate; Xanthosine; D-Xylose; L-Xylulose.

Boundary reactions, cytosol, leaves the system: 2-Octaprenyl-6-hydroxyphenol; 4-Hydroxy-benzyl alcohol; 5'-deoxyribose; Bis-molybdopterin guanine dinucleotide; 4-hydroxy-5-methyl-3(2H)-furanone; Lipoate (protein bound).